# Metabolic pathways - Pseudomonas lundensis (part 1 of 8)
KEGG pathway plq01100
Organism: Pseudomonas lundensis (Prokaryotes > Bacteria > other Gammaproteobacteria > Pseudomonas)
Projected from a reference pathway through KEGG orthologs, so not all of it need apply to this organism.
Class: Pathway map

[Fatty acid biosynthesis, elongation (module M00083, complete in this genome)]
(1) Acetyl-[acyl-carrier protein] + Malonyl-[acyl-carrier protein] <=> Acetoacetyl-[acp]. Acetyl-[acyl-carrier protein] + Malonyl-[acyl-carrier protein] <=> Acetoacetyl-[acp] + CO2 + Acyl-carrier protein (R04355, EC 2.3.1.179, 2.3.1.41). Catalysed by 3-oxoacyl-[acyl-carrier-protein] synthase I: AA042_17695; 3-oxoacyl-[acyl-carrier-protein] synthase II: AA042_03475, AA042_12120.
(2) Acetoacetyl-[acp] <=> (3R)-3-Hydroxybutanoyl-[acyl-carrier protein]. (3R)-3-Hydroxybutanoyl-[acyl-carrier protein] + NADP+ <=> Acetoacetyl-[acp] + NADPH + H+ (R04533, EC 1.1.1.100). Catalysed by 3-oxoacyl-[acyl-carrier protein] reductase: AA042_00465, fabG (AA042_03485), fabG (AA042_04350), AA042_12125, AA042_13360, AA042_18420, AA042_21420.
(3) (3R)-3-Hydroxybutanoyl-[acyl-carrier protein] <=> But-2-enoyl-[acyl-carrier protein]. (3R)-3-Hydroxybutanoyl-[acyl-carrier protein] <=> But-2-enoyl-[acyl-carrier protein] + H2O (R04428, EC 4.2.1.59). Catalysed by 3-hydroxyacyl-[acyl-carrier protein] dehydratase / trans-2-decenoyl-[acyl-carrier protein] isomerase: AA042_17700; 3-hydroxyacyl-[acyl-carrier-protein] dehydratase: AA042_15845.
(4) But-2-enoyl-[acyl-carrier protein] <=> Butyryl-[acp]. Butyryl-[acp] + NAD+ <=> But-2-enoyl-[acyl-carrier protein] + NADH + H+ (R04429, EC 1.3.1.9). Catalysed by enoyl-[acyl-carrier protein] reductase I: AA042_17235. Alternatively: Butyryl-[acp] + NADP+ <=> But-2-enoyl-[acyl-carrier protein] + NADPH + H+ (R04430, EC 1.3.1.10). Catalysed by enoyl-[acyl-carrier protein] reductase I: AA042_17235.
(5) Butyryl-[acp] + Malonyl-[acyl-carrier protein] <=> 3-Oxohexanoyl-[acp]. Butyryl-[acp] + Malonyl-[acyl-carrier protein] <=> 3-Oxohexanoyl-[acp] + CO2 + Acyl-carrier protein (R04952, EC 2.3.1.179, 2.3.1.41). Catalysed by 3-oxoacyl-[acyl-carrier-protein] synthase I: AA042_17695; 3-oxoacyl-[acyl-carrier-protein] synthase II: AA042_03475, AA042_12120.
(6) 3-Oxohexanoyl-[acp] <=> (3R)-3-Hydroxyhexanoyl-[acyl-carrier protein]. (3R)-3-Hydroxyhexanoyl-[acyl-carrier protein] + NADP+ <=> 3-Oxohexanoyl-[acp] + NADPH + H+ (R04953, EC 1.1.1.100). Catalysed by 3-oxoacyl-[acyl-carrier protein] reductase: AA042_00465, fabG, AA042_12125, AA042_13360, AA042_18420, AA042_21420.
(7) (3R)-3-Hydroxyhexanoyl-[acyl-carrier protein] <=> trans-Hex-2-enoyl-[acp]. (3R)-3-Hydroxyhexanoyl-[acyl-carrier protein] <=> trans-Hex-2-enoyl-[acp] + H2O (R04954, EC 4.2.1.59). Catalysed by 3-hydroxyacyl-[acyl-carrier protein] dehydratase / trans-2-decenoyl-[acyl-carrier protein] isomerase: AA042_17700; 3-hydroxyacyl-[acyl-carrier-protein] dehydratase: AA042_15845.
(8) trans-Hex-2-enoyl-[acp] <=> Hexanoyl-[acp]. Hexanoyl-[acp] + NAD+ <=> trans-Hex-2-enoyl-[acp] + NADH + H+ (R04955, EC 1.3.1.9). Catalysed by enoyl-[acyl-carrier protein] reductase I: AA042_17235. Alternatively: Hexanoyl-[acp] + NADP+ <=> trans-Hex-2-enoyl-[acp] + NADPH + H+ (R04956, EC 1.3.1.10). Catalysed by enoyl-[acyl-carrier protein] reductase I: AA042_17235.
(9) Hexanoyl-[acp] + Malonyl-[acyl-carrier protein] <=> 3-Oxooctanoyl-[acp]. Hexanoyl-[acp] + Malonyl-[acyl-carrier protein] <=> 3-Oxooctanoyl-[acp] + CO2 + Acyl-carrier protein (R04957, EC 2.3.1.179, 2.3.1.41). Catalysed by 3-oxoacyl-[acyl-carrier-protein] synthase I: AA042_17695; 3-oxoacyl-[acyl-carrier-protein] synthase II: AA042_03475, AA042_12120.
(10) 3-Oxooctanoyl-[acp] <=> (3R)-3-Hydroxyoctanoyl-[acyl-carrier protein]. (3R)-3-Hydroxyoctanoyl-[acyl-carrier protein] + NADP+ <=> 3-Oxooctanoyl-[acp] + NADPH + H+ (R04536, EC 1.1.1.100). Catalysed by 3-oxoacyl-[acyl-carrier protein] reductase: AA042_00465, fabG, AA042_12125, AA042_13360, AA042_18420, AA042_21420.
(11) (3R)-3-Hydroxyoctanoyl-[acyl-carrier protein] <=> trans-Oct-2-enoyl-[acp]. (3R)-3-Hydroxyoctanoyl-[acyl-carrier protein] <=> trans-Oct-2-enoyl-[acp] + H2O (R04537, EC 4.2.1.59). Catalysed by 3-hydroxyacyl-[acyl-carrier protein] dehydratase / trans-2-decenoyl-[acyl-carrier protein] isomerase: AA042_17700; 3-hydroxyacyl-[acyl-carrier-protein] dehydratase: AA042_15845.
(12) trans-Oct-2-enoyl-[acp] <=> Octanoyl-[acp]. Octanoyl-[acp] + NAD+ <=> trans-Oct-2-enoyl-[acp] + NADH + H+ (R04958, EC 1.3.1.9). Catalysed by enoyl-[acyl-carrier protein] reductase I: AA042_17235. Alternatively: Octanoyl-[acp] + NADP+ <=> trans-Oct-2-enoyl-[acp] + NADPH + H+ (R04959, EC 1.3.1.10). Catalysed by enoyl-[acyl-carrier protein] reductase I: AA042_17235.
(13) Octanoyl-[acp] + Malonyl-[acyl-carrier protein] <=> 3-Oxodecanoyl-[acp]. Octanoyl-[acp] + Malonyl-[acyl-carrier protein] <=> 3-Oxodecanoyl-[acp] + CO2 + Acyl-carrier protein (R04960, EC 2.3.1.179, 2.3.1.41). Catalysed by 3-oxoacyl-[acyl-carrier-protein] synthase I: AA042_17695; 3-oxoacyl-[acyl-carrier-protein] synthase II: AA042_03475, AA042_12120.
(14) 3-Oxodecanoyl-[acp] <=> (3R)-3-Hydroxydecanoyl-[acyl-carrier protein]. (3R)-3-Hydroxydecanoyl-[acyl-carrier protein] + NADP+ <=> 3-Oxodecanoyl-[acp] + NADPH (R04534, EC 1.1.1.100). Catalysed by 3-oxoacyl-[acyl-carrier protein] reductase: AA042_00465, fabG, AA042_12125, AA042_13360, AA042_18420, AA042_21420.
(15) (3R)-3-Hydroxydecanoyl-[acyl-carrier protein] <=> trans-Dec-2-enoyl-[acp]. (3R)-3-Hydroxydecanoyl-[acyl-carrier protein] <=> trans-Dec-2-enoyl-[acp] + H2O (R04535, EC 4.2.1.59). Catalysed by 3-hydroxyacyl-[acyl-carrier protein] dehydratase / trans-2-decenoyl-[acyl-carrier protein] isomerase: AA042_17700; 3-hydroxyacyl-[acyl-carrier-protein] dehydratase: AA042_15845.
(16) trans-Dec-2-enoyl-[acp] <=> Decanoyl-[acp]. Decanoyl-[acp] + NAD+ <=> trans-Dec-2-enoyl-[acp] + NADH + H+ (R04961, EC 1.3.1.9). Catalysed by enoyl-[acyl-carrier protein] reductase I: AA042_17235. Alternatively: Decanoyl-[acp] + NADP+ <=> trans-Dec-2-enoyl-[acp] + NADPH + H+ (R04962, EC 1.3.1.10). Catalysed by enoyl-[acyl-carrier protein] reductase I: AA042_17235.
(17) Decanoyl-[acp] + Malonyl-[acyl-carrier protein] <=> 3-Oxododecanoyl-[acp]. Decanoyl-[acp] + Malonyl-[acyl-carrier protein] <=> 3-Oxododecanoyl-[acp] + CO2 + Acyl-carrier protein (R04963, EC 2.3.1.179, 2.3.1.41). Catalysed by 3-oxoacyl-[acyl-carrier-protein] synthase I: AA042_17695; 3-oxoacyl-[acyl-carrier-protein] synthase II: AA042_03475, AA042_12120.
(18) 3-Oxododecanoyl-[acp] <=> (3R)-3-Hydroxydodecanoyl-[acyl-carrier protein]. (3R)-3-Hydroxydodecanoyl-[acyl-carrier protein] + NADP+ <=> 3-Oxododecanoyl-[acp] + NADPH + H+ (R04964, EC 1.1.1.100). Catalysed by 3-oxoacyl-[acyl-carrier protein] reductase: AA042_00465, fabG, AA042_12125, AA042_13360, AA042_18420, AA042_21420.
(19) (3R)-3-Hydroxydodecanoyl-[acyl-carrier protein] <=> trans-Dodec-2-enoyl-[acp]. (3R)-3-Hydroxydodecanoyl-[acyl-carrier protein] <=> trans-Dodec-2-enoyl-[acp] + H2O (R04965, EC 4.2.1.59). Catalysed by 3-hydroxyacyl-[acyl-carrier protein] dehydratase / trans-2-decenoyl-[acyl-carrier protein] isomerase: AA042_17700; 3-hydroxyacyl-[acyl-carrier-protein] dehydratase: AA042_15845.
(20) trans-Dodec-2-enoyl-[acp] <=> Dodecanoyl-[acyl-carrier protein]. Dodecanoyl-[acyl-carrier protein] + NAD+ <=> trans-Dodec-2-enoyl-[acp] + NADH + H+ (R04724, EC 1.3.1.9). Catalysed by enoyl-[acyl-carrier protein] reductase I: AA042_17235. Alternatively: Dodecanoyl-[acyl-carrier protein] + NADP+ <=> trans-Dodec-2-enoyl-[acp] + NADPH + H+ (R04725, EC 1.3.1.10). Catalysed by enoyl-[acyl-carrier protein] reductase I: AA042_17235.
(21) Dodecanoyl-[acyl-carrier protein] + Malonyl-[acyl-carrier protein] <=> 3-Oxotetradecanoyl-[acp]. Dodecanoyl-[acyl-carrier protein] + Malonyl-[acyl-carrier protein] <=> 3-Oxotetradecanoyl-[acp] + CO2 + Acyl-carrier protein (R04726, EC 2.3.1.179, 2.3.1.41). Catalysed by 3-oxoacyl-[acyl-carrier-protein] synthase I: AA042_17695; 3-oxoacyl-[acyl-carrier-protein] synthase II: AA042_03475, AA042_12120.
(22) 3-Oxotetradecanoyl-[acp] <=> (3R)-3-Hydroxytetradecanoyl-[acyl-carrier protein]. (3R)-3-Hydroxytetradecanoyl-[acyl-carrier protein] + NADP+ <=> 3-Oxotetradecanoyl-[acp] + NADPH + H+ (R04566, EC 1.1.1.100). Catalysed by 3-oxoacyl-[acyl-carrier protein] reductase: AA042_00465, fabG, AA042_12125, AA042_13360, AA042_18420, AA042_21420.
(23) (3R)-3-Hydroxytetradecanoyl-[acyl-carrier protein] <=> trans-Tetradec-2-enoyl-[acp]. (3R)-3-Hydroxytetradecanoyl-[acyl-carrier protein] <=> trans-Tetradec-2-enoyl-[acp] + H2O (R04568, EC 4.2.1.59). Catalysed by 3-hydroxyacyl-[acyl-carrier protein] dehydratase / trans-2-decenoyl-[acyl-carrier protein] isomerase: AA042_17700; 3-hydroxyacyl-[acyl-carrier-protein] dehydratase: AA042_15845.
(24) trans-Tetradec-2-enoyl-[acp] <=> Tetradecanoyl-[acp]. Tetradecanoyl-[acp] + NAD+ <=> trans-Tetradec-2-enoyl-[acp] + NADH + H+ (R04966, EC 1.3.1.9). Catalysed by enoyl-[acyl-carrier protein] reductase I: AA042_17235. Alternatively: Tetradecanoyl-[acp] + NADP+ <=> trans-Tetradec-2-enoyl-[acp] + NADPH + H+ (R04967, EC 1.3.1.10). Catalysed by enoyl-[acyl-carrier protein] reductase I: AA042_17235.
(25) Tetradecanoyl-[acp] + Malonyl-[acyl-carrier protein] <=> 3-Oxohexadecanoyl-[acp]. Tetradecanoyl-[acp] + Malonyl-[acyl-carrier protein] <=> 3-Oxohexadecanoyl-[acp] + CO2 + Acyl-carrier protein (R04968, EC 2.3.1.179, 2.3.1.41). Catalysed by 3-oxoacyl-[acyl-carrier-protein] synthase I: AA042_17695; 3-oxoacyl-[acyl-carrier-protein] synthase II: AA042_03475, AA042_12120.
(26) 3-Oxohexadecanoyl-[acp] <=> (3R)-3-Hydroxypalmitoyl-[acyl-carrier protein]. (3R)-3-Hydroxypalmitoyl-[acyl-carrier protein] + NADP+ <=> 3-Oxohexadecanoyl-[acp] + NADPH + H+ (R04543, EC 1.1.1.100). Catalysed by 3-oxoacyl-[acyl-carrier protein] reductase: AA042_00465, fabG, AA042_12125, AA042_13360, AA042_18420, AA042_21420.
(27) (3R)-3-Hydroxypalmitoyl-[acyl-carrier protein] <=> trans-Hexadec-2-enoyl-[acp]. (3R)-3-Hydroxypalmitoyl-[acyl-carrier protein] <=> trans-Hexadec-2-enoyl-[acp] + H2O (R04544, EC 4.2.1.59). Catalysed by 3-hydroxyacyl-[acyl-carrier protein] dehydratase / trans-2-decenoyl-[acyl-carrier protein] isomerase: AA042_17700; 3-hydroxyacyl-[acyl-carrier-protein] dehydratase: AA042_15845.
(28) trans-Hexadec-2-enoyl-[acp] <=> Hexadecanoyl-[acp]. Hexadecanoyl-[acp] + NAD+ <=> trans-Hexadec-2-enoyl-[acp] + NADH + H+ (R04969, EC 1.3.1.9). Catalysed by enoyl-[acyl-carrier protein] reductase I: AA042_17235. Alternatively: Hexadecanoyl-[acp] + NADP+ <=> trans-Hexadec-2-enoyl-[acp] + NADPH + H+ (R04970, EC 1.3.1.10). Catalysed by enoyl-[acyl-carrier protein] reductase I: AA042_17235.

[beta-Oxidation (module M00087, complete in this genome)]
(1) Palmitoyl-CoA <=> trans-Hexadec-2-enoyl-CoA. Palmitoyl-CoA + FAD <=> trans-Hexadec-2-enoyl-CoA + FADH2 (R01279, EC 1.3.8.7, 1.3.99.-). Catalysed by acyl-CoA dehydrogenase: AA042_17395; acyl-CoA dehydrogenase: fadE (AA042_03600).
(2) trans-Hexadec-2-enoyl-CoA <=> (S)-3-Hydroxyhexadecanoyl-CoA. (S)-3-Hydroxyhexadecanoyl-CoA <=> trans-Hexadec-2-enoyl-CoA + H2O (R04738, EC 4.2.1.17). Catalysed by enoyl-CoA hydratase: AA042_00270; 3-hydroxyacyl-CoA dehydrogenase / enoyl-CoA hydratase / 3-hydroxybutyryl-CoA epimerase / enoyl-CoA isomerase: AA042_02990.
(3) (S)-3-Hydroxyhexadecanoyl-CoA <=> 3-Oxopalmitoyl-CoA. (S)-3-Hydroxyhexadecanoyl-CoA + NAD+ <=> 3-Oxopalmitoyl-CoA + NADH + H+ (R04737, EC 1.1.1.35). Catalysed by 3-hydroxyacyl-CoA dehydrogenase / enoyl-CoA hydratase / 3-hydroxybutyryl-CoA epimerase / enoyl-CoA isomerase: AA042_02990.
(4) 3-Oxopalmitoyl-CoA <=> Tetradecanoyl-CoA + Acetyl-CoA. Tetradecanoyl-CoA + Acetyl-CoA <=> CoA + 3-Oxopalmitoyl-CoA (R03991, EC 2.3.1.16). Catalysed by acetyl-CoA acyltransferase: fadA (AA042_02985).
(5) Tetradecanoyl-CoA <=> trans-Tetradec-2-enoyl-CoA. Tetradecanoyl-CoA + FAD <=> trans-Tetradec-2-enoyl-CoA + FADH2 (R03990, EC 1.3.8.7, 1.3.99.-). Catalysed by acyl-CoA dehydrogenase: AA042_17395; acyl-CoA dehydrogenase: fadE.
(6) trans-Tetradec-2-enoyl-CoA <=> (S)-3-Hydroxytetradecanoyl-CoA. (S)-3-Hydroxytetradecanoyl-CoA <=> trans-Tetradec-2-enoyl-CoA + H2O (R04740, EC 4.2.1.17). Catalysed by enoyl-CoA hydratase: AA042_00270; 3-hydroxyacyl-CoA dehydrogenase / enoyl-CoA hydratase / 3-hydroxybutyryl-CoA epimerase / enoyl-CoA isomerase: AA042_02990.
(7) (S)-3-Hydroxytetradecanoyl-CoA <=> 3-Oxotetradecanoyl-CoA. (S)-3-Hydroxytetradecanoyl-CoA + NAD+ <=> 3-Oxotetradecanoyl-CoA + NADH (R04739, EC 1.1.1.35). Catalysed by 3-hydroxyacyl-CoA dehydrogenase / enoyl-CoA hydratase / 3-hydroxybutyryl-CoA epimerase / enoyl-CoA isomerase: AA042_02990.
(8) 3-Oxotetradecanoyl-CoA <=> Lauroyl-CoA + Acetyl-CoA. Lauroyl-CoA + Acetyl-CoA <=> CoA + 3-Oxotetradecanoyl-CoA (R03858, EC 2.3.1.16). Catalysed by acetyl-CoA acyltransferase: fadA.
(9) Lauroyl-CoA <=> 2-trans-Dodecenoyl-CoA. Lauroyl-CoA + FAD <=> 2-trans-Dodecenoyl-CoA + FADH2 (R03857, EC 1.3.8.7, 1.3.99.-). Catalysed by acyl-CoA dehydrogenase: AA042_17395; acyl-CoA dehydrogenase: fadE.
(10) 2-trans-Dodecenoyl-CoA <=> (S)-3-Hydroxydodecanoyl-CoA. (S)-3-Hydroxydodecanoyl-CoA <=> 2-trans-Dodecenoyl-CoA + H2O (R04170, EC 4.2.1.17). Catalysed by enoyl-CoA hydratase: AA042_00270; 3-hydroxyacyl-CoA dehydrogenase / enoyl-CoA hydratase / 3-hydroxybutyryl-CoA epimerase / enoyl-CoA isomerase: AA042_02990.
(11) (S)-3-Hydroxydodecanoyl-CoA <=> 3-Oxododecanoyl-CoA. (S)-3-Hydroxydodecanoyl-CoA + NAD+ <=> 3-Oxododecanoyl-CoA + NADH + H+ (R04741, EC 1.1.1.35). Catalysed by 3-hydroxyacyl-CoA dehydrogenase / enoyl-CoA hydratase / 3-hydroxybutyryl-CoA epimerase / enoyl-CoA isomerase: AA042_02990.
(12) 3-Oxododecanoyl-CoA <=> Decanoyl-CoA + Acetyl-CoA. Decanoyl-CoA + Acetyl-CoA <=> CoA + 3-Oxododecanoyl-CoA (R04742, EC 2.3.1.16). Catalysed by acetyl-CoA acyltransferase: fadA.
(13) Decanoyl-CoA <=> trans-Dec-2-enoyl-CoA. Decanoyl-CoA + FAD <=> trans-Dec-2-enoyl-CoA + FADH2 (R04754, EC 1.3.8.7, 1.3.99.-). Catalysed by acyl-CoA dehydrogenase: AA042_17395; acyl-CoA dehydrogenase: fadE.
(14) trans-Dec-2-enoyl-CoA <=> (S)-Hydroxydecanoyl-CoA. (S)-Hydroxydecanoyl-CoA <=> trans-Dec-2-enoyl-CoA + H2O (R04744, EC 4.2.1.17). Catalysed by enoyl-CoA hydratase: AA042_00270; 3-hydroxyacyl-CoA dehydrogenase / enoyl-CoA hydratase / 3-hydroxybutyryl-CoA epimerase / enoyl-CoA isomerase: AA042_02990.
(15) (S)-Hydroxydecanoyl-CoA <=> 3-Oxodecanoyl-CoA. Reaction R04743. No gene is listed for this step.
(16) 3-Oxodecanoyl-CoA <=> Octanoyl-CoA + Acetyl-CoA. Octanoyl-CoA + Acetyl-CoA <=> CoA + 3-Oxodecanoyl-CoA (R03778, EC 2.3.1.16). Catalysed by acetyl-CoA acyltransferase: fadA.
(17) Octanoyl-CoA <=> trans-Oct-2-enoyl-CoA. Octanoyl-CoA + FAD <=> trans-Oct-2-enoyl-CoA + FADH2 (R03777, EC 1.3.8.7, 1.3.99.-). Catalysed by acyl-CoA dehydrogenase: AA042_17395; acyl-CoA dehydrogenase: fadE.
(18) trans-Oct-2-enoyl-CoA <=> (S)-3-Hydroxyoctanoyl-CoA. (S)-3-Hydroxyoctanoyl-CoA <=> trans-Oct-2-enoyl-CoA + H2O (R04746, EC 4.2.1.17). Catalysed by enoyl-CoA hydratase: AA042_00270; 3-hydroxyacyl-CoA dehydrogenase / enoyl-CoA hydratase / 3-hydroxybutyryl-CoA epimerase / enoyl-CoA isomerase: AA042_02990.
(19) (S)-3-Hydroxyoctanoyl-CoA <=> 3-Oxooctanoyl-CoA. (S)-3-Hydroxyoctanoyl-CoA + NAD+ <=> 3-Oxooctanoyl-CoA + NADH + H+ (R04745, EC 1.1.1.35). Catalysed by 3-hydroxyacyl-CoA dehydrogenase / enoyl-CoA hydratase / 3-hydroxybutyryl-CoA epimerase / enoyl-CoA isomerase: AA042_02990.
(20) 3-Oxooctanoyl-CoA <=> Hexanoyl-CoA + Acetyl-CoA. Hexanoyl-CoA + Acetyl-CoA <=> CoA + 3-Oxooctanoyl-CoA (R04747, EC 2.3.1.16). Catalysed by acetyl-CoA acyltransferase: fadA.
(21) Hexanoyl-CoA <=> trans-Hex-2-enoyl-CoA. Hexanoyl-CoA + FAD <=> trans-Hex-2-enoyl-CoA + FADH2 (R04751, EC 1.3.8.1, 1.3.8.7, 1.3.99.-). Catalysed by butyryl-CoA dehydrogenase: AA042_00275; acyl-CoA dehydrogenase: AA042_17395; acyl-CoA dehydrogenase: fadE.
(22) trans-Hex-2-enoyl-CoA <=> (S)-Hydroxyhexanoyl-CoA. (S)-Hydroxyhexanoyl-CoA <=> trans-Hex-2-enoyl-CoA + H2O (R04749, EC 4.2.1.17). Catalysed by enoyl-CoA hydratase: AA042_00270; 3-hydroxyacyl-CoA dehydrogenase / enoyl-CoA hydratase / 3-hydroxybutyryl-CoA epimerase / enoyl-CoA isomerase: AA042_02990.
(23) (S)-Hydroxyhexanoyl-CoA <=> 3-Oxohexanoyl-CoA. (S)-Hydroxyhexanoyl-CoA + NAD+ <=> 3-Oxohexanoyl-CoA + NADH + H+ (R04748, EC 1.1.1.35). Catalysed by 3-hydroxyacyl-CoA dehydrogenase / enoyl-CoA hydratase / 3-hydroxybutyryl-CoA epimerase / enoyl-CoA isomerase: AA042_02990.
(24) 3-Oxohexanoyl-CoA <=> Butanoyl-CoA + Acetyl-CoA. Acetyl-CoA + Butanoyl-CoA <=> CoA + 3-Oxohexanoyl-CoA (R01177, EC 2.3.1.16, 2.3.1.9). Catalysed by acetyl-CoA C-acetyltransferase: AA042_00280, AA042_00455, AA042_00475, AA042_13365, AA042_14065, AA042_19370; acetyl-CoA acyltransferase: fadA.
(25) Butanoyl-CoA <=> Crotonoyl-CoA. Butanoyl-CoA + FAD <=> FADH2 + Crotonoyl-CoA (R01175, EC 1.3.8.1, 1.3.8.7, 1.3.99.-). Catalysed by butyryl-CoA dehydrogenase: AA042_00275; acyl-CoA dehydrogenase: AA042_17395; acyl-CoA dehydrogenase: fadE.
(26) Crotonoyl-CoA <=> (S)-3-Hydroxybutanoyl-CoA. (S)-3-Hydroxybutanoyl-CoA <=> Crotonoyl-CoA + H2O (R03026, EC 4.2.1.17). Catalysed by enoyl-CoA hydratase: AA042_00270; 3-hydroxyacyl-CoA dehydrogenase / enoyl-CoA hydratase / 3-hydroxybutyryl-CoA epimerase / enoyl-CoA isomerase: AA042_02990.
(27) (S)-3-Hydroxybutanoyl-CoA <=> Acetoacetyl-CoA. (S)-3-Hydroxybutanoyl-CoA + NAD+ <=> Acetoacetyl-CoA + NADH + H+ (R01975, EC 1.1.1.35). Catalysed by 3-hydroxyacyl-CoA dehydrogenase / enoyl-CoA hydratase / 3-hydroxybutyryl-CoA epimerase / enoyl-CoA isomerase: AA042_02990.
(28) Acetoacetyl-CoA <=> Acetyl-CoA. 2 Acetyl-CoA <=> CoA + Acetoacetyl-CoA (R00238, EC 2.3.1.16, 2.3.1.9). Catalysed by acetyl-CoA C-acetyltransferase: AA042_00280, AA042_00455, AA042_00475, AA042_13365, AA042_14065, AA042_19370; acetyl-CoA acyltransferase: fadA.

[Citrate cycle (TCA cycle, Krebs cycle) (module M00009, complete in this genome)]
(1) Acetyl-CoA + Oxaloacetate <=> Citrate. Citrate + CoA <=> Acetyl-CoA + H2O + Oxaloacetate (R00351, EC 2.3.3.1, 2.3.3.5). Catalysed by citrate synthase: AA042_02315; 2-methylcitrate synthase: AA042_03760.
(2) Citrate <=> Isocitrate. Citrate <=> cis-Aconitate + H2O (R01325, EC 4.2.1.3). Catalysed by aconitate hydratase 2 / 2-methylisocitrate dehydratase: AA042_17125. Then: Isocitrate <=> cis-Aconitate + H2O (R01900, EC 4.2.1.3). Catalysed by aconitate hydratase 2 / 2-methylisocitrate dehydratase: AA042_17125. Alternatively: Citrate <=> Isocitrate (R01324, EC 4.2.1.3). Catalysed by aconitate hydratase 2 / 2-methylisocitrate dehydratase: AA042_17125.
(3) Isocitrate <=> 2-Oxoglutarate. Isocitrate + NADP+ <=> Oxalosuccinate + NADPH + H+ (R01899, EC 1.1.1.42). Catalysed by isocitrate dehydrogenase: AA042_02095, AA042_02100. Then: Oxalosuccinate <=> 2-Oxoglutarate + CO2 (R00268, EC 1.1.1.42). Catalysed by isocitrate dehydrogenase: AA042_02095, AA042_02100. Alternatively: Isocitrate + NADP+ <=> 2-Oxoglutarate + CO2 + NADPH + H+ (R00267, EC 1.1.1.42). Catalysed by isocitrate dehydrogenase: AA042_02095, AA042_02100.
(4) 2-Oxoglutarate + Enzyme N6-(lipoyl)lysine => [Dihydrolipoyllysine-residue succinyltransferase] S-succinyldihydrolipoyllysine. 2-Oxoglutarate + Thiamin diphosphate <=> 3-Carboxy-1-hydroxypropyl-ThPP + CO2 (R00621, EC 1.2.4.2). Catalysed by 2-oxoglutarate dehydrogenase E1 component: AA042_02290. Then: 3-Carboxy-1-hydroxypropyl-ThPP + Enzyme N6-(lipoyl)lysine <=> [Dihydrolipoyllysine-residue succinyltransferase] S-succinyldihydrolipoyllysine + Thiamin diphosphate (R03316, EC 1.2.4.2). Catalysed by 2-oxoglutarate dehydrogenase E1 component: AA042_02290. Alternatively: 2-Oxoglutarate + Enzyme N6-(lipoyl)lysine <=> [Dihydrolipoyllysine-residue succinyltransferase] S-succinyldihydrolipoyllysine + CO2 (R01700, EC 1.2.4.2). Catalysed by 2-oxoglutarate dehydrogenase E1 component: AA042_02290.
(5) [Dihydrolipoyllysine-residue succinyltransferase] S-succinyldihydrolipoyllysine => Succinyl-CoA + Enzyme N6-(dihydrolipoyl)lysine. Succinyl-CoA + Enzyme N6-(dihydrolipoyl)lysine <=> CoA + [Dihydrolipoyllysine-residue succinyltransferase] S-succinyldihydrolipoyllysine (R02570, EC 2.3.1.61). Catalysed by 2-oxoglutarate dehydrogenase E2 component (dihydrolipoamide succinyltransferase): AA042_02285.
(6) Enzyme N6-(dihydrolipoyl)lysine <=> Enzyme N6-(lipoyl)lysine. Enzyme N6-(dihydrolipoyl)lysine + NAD+ <=> Enzyme N6-(lipoyl)lysine + NADH + H+ (R07618, EC 1.8.1.4). Catalysed by dihydrolipoyl dehydrogenase: AA042_01255, AA042_02280.
(7) Succinyl-CoA <=> Succinate. ATP + Succinate + CoA <=> ADP + Orthophosphate + Succinyl-CoA (R00405, EC 6.2.1.5). Catalysed by succinyl-CoA synthetase alpha subunit: AA042_02270; succinyl-CoA synthetase beta subunit: AA042_02275. Alternatively: Succinyl-CoA + Acetate <=> Acetyl-CoA + Succinate (R10343, EC 2.8.3.18). Catalysed by succinyl-CoA:acetate CoA-transferase: AA042_10835.
(8) Succinate <=> Fumarate. Quinone + Succinate <=> Hydroquinone + Fumarate (R02164, EC 1.3.5.1). Catalysed by succinate dehydrogenase flavoprotein subunit: AA042_02300; succinate dehydrogenase iron-sulfur subunit: AA042_02295; succinate dehydrogenase cytochrome b subunit: AA042_02310; succinate dehydrogenase membrane anchor subunit: AA042_02305.
(9) Fumarate <=> (S)-Malate. (S)-Malate <=> Fumarate + H2O (R01082, EC 4.2.1.2). Catalysed by fumarate hydratase, class I: AA042_16885; fumarate hydratase, class II: AA042_02000, aspA (AA042_14680).
(10) (S)-Malate <=> Oxaloacetate. (S)-Malate + Quinone <=> Oxaloacetate + Hydroquinone (R00361, EC 1.1.5.4). Catalysed by malate dehydrogenase (quinone): AA042_05850, AA042_19115.

[De novo purine biosynthesis, PRPP + glutamine => IMP (module M00048, complete in this genome)]
(1) 5-Phospho-alpha-D-ribose 1-diphosphate + L-Glutamine <=> 5-Phosphoribosylamine. 5-Phosphoribosylamine + Diphosphate + L-Glutamate <=> L-Glutamine + 5-Phospho-alpha-D-ribose 1-diphosphate + H2O (R01072, EC 2.4.2.14). Catalysed by amidophosphoribosyltransferase: AA042_19455.
(2) 5-Phosphoribosylamine <=> 5'-Phosphoribosylglycinamide. ATP + 5-Phosphoribosylamine + Glycine <=> ADP + Orthophosphate + 5'-Phosphoribosylglycinamide (R04144, EC 6.3.4.13). Catalysed by phosphoribosylamine---glycine ligase: AA042_13130.
(3) 5'-Phosphoribosylglycinamide <=> 5'-Phosphoribosyl-N-formylglycinamide. 10-Formyltetrahydrofolate + 5'-Phosphoribosylglycinamide <=> Tetrahydrofolate + 5'-Phosphoribosyl-N-formylglycinamide (R04325, EC 2.1.2.2). Catalysed by phosphoribosylglycinamide formyltransferase 1: AA042_03985. Alternatively: Formate + ATP + 5'-Phosphoribosylglycinamide <=> ADP + Orthophosphate + 5'-Phosphoribosyl-N-formylglycinamide (R06974, EC 6.3.1.21). Catalysed by phosphoribosylglycinamide formyltransferase 2: AA042_15455.
(4) 5'-Phosphoribosyl-N-formylglycinamide <=> 2-(Formamido)-N1-(5'-phosphoribosyl)acetamidine. ATP + 5'-Phosphoribosyl-N-formylglycinamide + L-Glutamine + H2O <=> ADP + Orthophosphate + 2-(Formamido)-N1-(5'-phosphoribosyl)acetamidine + L-Glutamate (R04463, EC 6.3.5.3). Catalysed by phosphoribosylformylglycinamidine synthase: AA042_15415.
(5) 2-(Formamido)-N1-(5'-phosphoribosyl)acetamidine <=> Aminoimidazole ribotide. ATP + 2-(Formamido)-N1-(5'-phosphoribosyl)acetamidine <=> ADP + Orthophosphate + Aminoimidazole ribotide (R04208, EC 6.3.3.1). Catalysed by phosphoribosylformylglycinamidine cyclo-ligase: AA042_03980.
(6) Aminoimidazole ribotide <=> 5-Carboxyamino-1-(5-phospho-D-ribosyl)imidazole. ATP + Aminoimidazole ribotide + HCO3- <=> ADP + Orthophosphate + 5-Carboxyamino-1-(5-phospho-D-ribosyl)imidazole (R07404, EC 6.3.4.18). Catalysed by 5-(carboxyamino)imidazole ribonucleotide synthase: AA042_10750.
(7) 5-Carboxyamino-1-(5-phospho-D-ribosyl)imidazole <=> 1-(5-Phospho-D-ribosyl)-5-amino-4-imidazolecarboxylate (R07405, EC 5.4.99.18). Catalysed by 5-(carboxyamino)imidazole ribonucleotide mutase: AA042_10745.
(8) 1-(5-Phospho-D-ribosyl)-5-amino-4-imidazolecarboxylate <=> 1-(5'-Phosphoribosyl)-5-amino-4-(N-succinocarboxamide)-imidazole. ATP + 1-(5-Phospho-D-ribosyl)-5-amino-4-imidazolecarboxylate + L-Aspartate <=> ADP + Orthophosphate + 1-(5'-Phosphoribosyl)-5-amino-4-(N-succinocarboxamide)-imidazole (R04591, EC 6.3.2.6). Catalysed by phosphoribosylaminoimidazole-succinocarboxamide synthase: AA042_02835.
(9) 1-(5'-Phosphoribosyl)-5-amino-4-(N-succinocarboxamide)-imidazole <=> 1-(5'-Phosphoribosyl)-5-amino-4-imidazolecarboxamide. 1-(5'-Phosphoribosyl)-5-amino-4-(N-succinocarboxamide)-imidazole <=> Fumarate + 1-(5'-Phosphoribosyl)-5-amino-4-imidazolecarboxamide (R04559, EC 4.3.2.2). Catalysed by adenylosuccinate lyase: AA042_02120.
(10) 1-(5'-Phosphoribosyl)-5-amino-4-imidazolecarboxamide <=> 1-(5'-Phosphoribosyl)-5-formamido-4-imidazolecarboxamide. 10-Formyltetrahydrofolate + 1-(5'-Phosphoribosyl)-5-amino-4-imidazolecarboxamide <=> Tetrahydrofolate + 1-(5'-Phosphoribosyl)-5-formamido-4-imidazolecarboxamide (R04560, EC 2.1.2.3). Catalysed by phosphoribosylaminoimidazolecarboxamide formyltransferase / IMP cyclohydrolase: AA042_13135.
(11) 1-(5'-Phosphoribosyl)-5-formamido-4-imidazolecarboxamide <=> IMP. IMP + H2O <=> 1-(5'-Phosphoribosyl)-5-formamido-4-imidazolecarboxamide (R01127, EC 3.5.4.10). Catalysed by phosphoribosylaminoimidazolecarboxamide formyltransferase / IMP cyclohydrolase: AA042_13135.

[Pentose phosphate pathway (Pentose phosphate cycle) (module M00004, complete in this genome)]
(1) beta-D-Glucose 6-phosphate <=> D-Glucono-1,5-lactone 6-phosphate. beta-D-Glucose 6-phosphate + NADP+ <=> D-Glucono-1,5-lactone 6-phosphate + NADPH + H+ (R02736, EC 1.1.1.363, 1.1.1.49). Catalysed by glucose-6-phosphate 1-dehydrogenase: AA042_16300, AA042_17570. Alternatively: beta-D-Glucose 6-phosphate + NAD+ <=> D-Glucono-1,5-lactone 6-phosphate + NADH + H+ (R10907, EC 1.1.1.363). Catalysed by glucose-6-phosphate 1-dehydrogenase: AA042_16300, AA042_17570.
(2) D-Glucono-1,5-lactone 6-phosphate <=> 6-Phospho-D-gluconate. D-Glucono-1,5-lactone 6-phosphate + H2O <=> 6-Phospho-D-gluconate (R02035, EC 3.1.1.31). Catalysed by 6-phosphogluconolactonase: AA042_16305.
(3) 6-Phospho-D-gluconate <=> D-Ribulose 5-phosphate. 6-Phospho-D-gluconate + NADP+ <=> D-Ribulose 5-phosphate + CO2 + NADPH + H+ (R01528, EC 1.1.1.44). Catalysed by 6-phosphogluconate dehydrogenase: AA042_17565. Alternatively: 6-Phospho-D-gluconate + NAD+ <=> D-Ribulose 5-phosphate + CO2 + NADH + H+ (R10221, EC 1.1.1.343). Catalysed by 6-phosphogluconate dehydrogenase: AA042_17565.
(4) D-Ribulose 5-phosphate <=> D-Xylulose 5-phosphate (R01529, EC 5.1.3.1). Catalysed by ribulose-phosphate 3-epimerase: AA042_07685.
(5) From the product of step 3: D-Ribulose 5-phosphate <=> D-Ribose 5-phosphate. D-Ribose 5-phosphate <=> D-Ribulose 5-phosphate (R01056, EC 5.3.1.6). Catalysed by ribose 5-phosphate isomerase A: AA042_09135.
(6) D-Ribose 5-phosphate + D-Xylulose 5-phosphate <=> Sedoheptulose 7-phosphate + D-Glyceraldehyde 3-phosphate. Sedoheptulose 7-phosphate + D-Glyceraldehyde 3-phosphate <=> D-Ribose 5-phosphate + D-Xylulose 5-phosphate (R01641, EC 2.2.1.1). Catalysed by transketolase: AA042_08365.
(7) Sedoheptulose 7-phosphate + D-Glyceraldehyde 3-phosphate <=> D-Erythrose 4-phosphate + D-Fructose 6-phosphate (R08575, EC 2.2.1.2). Catalysed by transaldolase: AA042_00695.
(8) D-Erythrose 4-phosphate + D-Xylulose 5-phosphate <=> D-Fructose 6-phosphate + D-Glyceraldehyde 3-phosphate. D-Fructose 6-phosphate + D-Glyceraldehyde 3-phosphate <=> D-Erythrose 4-phosphate + D-Xylulose 5-phosphate (R01067, EC 2.2.1.1). Catalysed by transketolase: AA042_08365.
(9) D-Fructose 6-phosphate <=> alpha-D-Glucose 6-phosphate. alpha-D-Glucose 6-phosphate <=> D-Fructose 6-phosphate (R13199, EC 5.3.1.9). Catalysed by glucose-6-phosphate isomerase: AA042_14075.
(10) alpha-D-Glucose 6-phosphate <=> beta-D-Glucose 6-phosphate (R02739, EC 5.1.3.15, 5.3.1.9). Catalysed by glucose-6-phosphate 1-epimerase: AA042_10765; glucose-6-phosphate isomerase: AA042_14075.

[Valine/isoleucine biosynthesis, pyruvate => valine / 2-oxobutanoate => isoleucine (module M00019, complete in this genome)]
(1) Pyruvate <=> (S)-2-Acetolactate. (S)-2-Acetolactate + CO2 <=> 2 Pyruvate (R00226, EC 2.2.1.6). Catalysed by acetolactate synthase I/II/III large subunit: AA042_14180; acetolactate synthase I/III small subunit: AA042_14185.
(2) (S)-2-Acetolactate <=> 3-Hydroxy-3-methyl-2-oxobutanoic acid (R05071, EC 1.1.1.86). Catalysed by ketol-acid reductoisomerase: AA042_14190.
(3) 3-Hydroxy-3-methyl-2-oxobutanoic acid => (R)-2,3-Dihydroxy-3-methylbutanoate. (R)-2,3-Dihydroxy-3-methylbutanoate + NADP+ <=> 3-Hydroxy-3-methyl-2-oxobutanoic acid + NADPH + H+ (R04440, EC 1.1.1.86). Catalysed by ketol-acid reductoisomerase: AA042_14190.
Alternative to steps 2-3: (S)-2-Acetolactate => (R)-2,3-Dihydroxy-3-methylbutanoate. (R)-2,3-Dihydroxy-3-methylbutanoate + NADP+ <=> (S)-2-Acetolactate + NADPH + H+ (R04439, EC 1.1.1.86). Catalysed by ketol-acid reductoisomerase: AA042_14190.
(4) (R)-2,3-Dihydroxy-3-methylbutanoate <=> 3-Methyl-2-oxobutanoic acid. (R)-2,3-Dihydroxy-3-methylbutanoate <=> 3-Methyl-2-oxobutanoic acid + H2O (R04441, EC 4.2.1.9). Catalysed by dihydroxy-acid dehydratase: AA042_09010.
(5) 3-Methyl-2-oxobutanoic acid <=> L-Valine. L-Valine + 2-Oxoglutarate <=> 3-Methyl-2-oxobutanoic acid + L-Glutamate (R01214, EC 2.6.1.42). Catalysed by branched-chain amino acid aminotransferase: AA042_12355.
(6) New starting compound: 2-Oxobutanoate <=> (S)-2-Aceto-2-hydroxybutanoate. Pyruvate + 2-Oxobutanoate <=> (S)-2-Aceto-2-hydroxybutanoate + CO2 (R08648, EC 2.2.1.6). Catalysed by acetolactate synthase I/II/III large subunit: AA042_14180; acetolactate synthase I/III small subunit: AA042_14185.
(7) (S)-2-Aceto-2-hydroxybutanoate <=> (R)-3-Hydroxy-3-methyl-2-oxopentanoate (R05069, EC 1.1.1.86). Catalysed by ketol-acid reductoisomerase: AA042_14190.
(8) (R)-3-Hydroxy-3-methyl-2-oxopentanoate => (R)-2,3-Dihydroxy-3-methylpentanoate. (R)-2,3-Dihydroxy-3-methylpentanoate + NADP+ <=> (R)-3-Hydroxy-3-methyl-2-oxopentanoate + NADPH + H+ (R05068, EC 1.1.1.86). Catalysed by ketol-acid reductoisomerase: AA042_14190.
(9) (R)-2,3-Dihydroxy-3-methylpentanoate <=> (S)-3-Methyl-2-oxopentanoic acid. (R)-2,3-Dihydroxy-3-methylpentanoate <=> (S)-3-Methyl-2-oxopentanoic acid + H2O (R05070, EC 4.2.1.9). Catalysed by dihydroxy-acid dehydratase: AA042_09010.
